One subsystem of SRR9205974.asm1 (Gibbons-Lab/2021_microbiome_course_data), a genome-scale metabolic model of an organism or community that the file does not name: 16 reactions and 7 genes.
The model file names no subsystems; reactions are grouped by the subsystem or pathway that their identifiers have in BiGG, VMH, KEGG or MetaCyc, so a group may be only a fragment of its pathway.

1. Ampicilin  transport out via proton antiport TtgABC system  cytoplasmexternal
   Ampicillin [cytosol] + H+ [periplasm] => Ampicillin [extracellular space] + H+ [cytosol]
   Genes: (k141_1250_324 and k141_777_1) or (k141_1258_11 and k141_1643_29 and k141_1752_35)

2. Ampicilin  transport out via proton antiport TtgABC system  periplasmexternal
   Ampicillin [periplasm] + H+ [periplasm] => Ampicillin [extracellular space] + H+ [cytosol]
   Genes: (k141_1250_324 and k141_777_1) or (k141_1258_11 and k141_1643_29 and k141_1752_35)

3. Chloramphenicol extrusion
   Chloramphenicol [cytosol] + H+ [periplasm] => Chloramphenicol [extracellular space] + H+ [cytosol]
   Genes: (k141_1250_324 and k141_777_1) or (k141_1258_11 and k141_1643_29 and k141_1752_35)

4. Chloramphenicol extrusion via ABC system
   ATP [cytosol] + Chloramphenicol [cytosol] + H2O [cytosol] => ADP [cytosol] + Chloramphenicol [extracellular space] + H+ [cytosol] + Phosphate [cytosol]
   Genes: k141_579_156

5. Formaldehyde extrusion pump
   Formaldehyde [cytosol] + H+ [periplasm] => Formaldehyde [extracellular space] + H+ [cytosol]
   Genes: k141_1258_11 and k141_1643_29 and k141_1752_35

6. Formaldehyde extrusion  pp
   Formaldehyde [cytosol] + H+ [periplasm] => Formaldehyde [periplasm] + H+ [cytosol]
   Genes: k141_1241_168

7. Indole transport out via proton antiport  cytosolexternal
   H+ [periplasm] + Indole [cytosol] => H+ [cytosol] + Indole [extracellular space]
   Genes: (k141_1250_324 and k141_777_1) or (k141_1258_11 and k141_1643_29 and k141_1752_35)

8. Indole transport out via proton antiport  periplasmexternal
   H+ [periplasm] + Indole [periplasm] => H+ [cytosol] + Indole [extracellular space]
   Genes: (k141_1250_324 and k141_777_1) or (k141_1258_11 and k141_1643_29 and k141_1752_35)

9. M xylene  transport out via proton antiport  cytosolexternal
   H+ [periplasm] + M-Xylene [cytosol] => H+ [cytosol] + M-Xylene [extracellular space]
   Genes: (k141_1250_324 and k141_777_1) or (k141_1258_11 and k141_1643_29 and k141_1752_35)

10. M xylene transport out via proton antiport  periplasmexternal
   H+ [periplasm] + M-Xylene [periplasm] => H+ [cytosol] + M-Xylene [extracellular space]
   Genes: (k141_1250_324 and k141_777_1) or (k141_1258_11 and k141_1643_29 and k141_1752_35)

11. Phenylethanol extrusiont via ABC system
   ATP [cytosol] + H2O [cytosol] + Phenylethyl alcohol [cytosol] => ADP [cytosol] + H+ [cytosol] + Phenylethyl alcohol [extracellular space] + Phosphate [cytosol]
   Genes: k141_579_156

12. P xylene  transport out via proton antiport  cytosolexternal
   H+ [periplasm] + P-methyltoluene [cytosol] => H+ [cytosol] + P-methyltoluene [extracellular space]
   Genes: (k141_1250_324 and k141_777_1) or (k141_1258_11 and k141_1643_29 and k141_1752_35)

13. P xylene transport out via proton antiport  periplasmexternal
   H+ [periplasm] + P-methyltoluene [periplasm] => H+ [cytosol] + P-methyltoluene [extracellular space]
   Genes: (k141_1250_324 and k141_777_1) or (k141_1258_11 and k141_1643_29 and k141_1752_35)

14. Toluene  transport out via proton antiport  cytosolexternal
   H+ [periplasm] + Toluene [cytosol] => H+ [cytosol] + Toluene [extracellular space]
   Genes: (k141_1250_324 and k141_777_1) or (k141_1258_11 and k141_1643_29 and k141_1752_35)

15. Toluene transport out via proton antiport  periplasmexternal
   H+ [periplasm] + Toluene [periplasm] => H+ [cytosol] + Toluene [extracellular space]
   Genes: (k141_1250_324 and k141_777_1) or (k141_1258_11 and k141_1643_29 and k141_1752_35)

16. Tetracycline transport via TtgABC  system
   H+ [periplasm] + Tetracycline [cytosol] => H+ [cytosol] + Tetracycline [extracellular space]
   Genes: (k141_1250_324 and k141_777_1) or (k141_1258_11 and k141_1643_29 and k141_1752_35)

Subsystem: Transport, solvent extrusion